A KEGG organism pathway
Organism: Corynebacterium pseudotuberculosis 31 (Prokaryotes > Bacteria > Actinomycetota > Corynebacterium)
Derived from the reference map by orthology, which does not show that the pathway is active here.

Interactions and regulation (reference wiring, genes placed by orthology):
  Key: -> activation, -| inhibition, => induced expression, =| repressed expression, --- binding, -+- dissociation, ..> indirect effect, -/- lost interaction, ... state change.
  ptsP -> CP31_06635 [ptsH] (phosphorylation)
  CP31_06635 [ptsH] -> CP31_00950 [crr]; CP31_00945 [nagE]; CP31_05090 [bglF]; the complex of CP31_00470 [ulaA] + CP31_00465 [ulaC]; CP31_07060 [manP] (phosphorylation)
  CP31_00950 [crr] is linked to D-Glucose 6-phosphate (relation type not given)
  CP31_00945 [nagE] is linked to N-Acetyl-D-glucosamine 6-phosphate (relation type not given)
  CP31_00950 [crr] is linked to Maltose 6'-phosphate/D-Glucose 6-phosphate (relation type not given)
  CP31_05090 [bglF] is linked to Arbutin 6-phosphate/Salicin 6-phosphate (relation type not given)
  CP31_00950 [crr] is linked to Arbutin 6-phosphate/Salicin 6-phosphate/6-Phospho-beta-D-glucosyl-(1,4)-D-glucose (relation type not given)
  CP31_00950 [crr] is linked to N-Acetylmuramic acid 6-phosphate (relation type not given)
  CP31_00950 [crr] is linked to alpha,alpha'-Trehalose 6-phosphate (relation type not given)
  CP31_07060 [manP] -> D-Mannose 6-phosphate (phosphorylation)
  The complex of CP31_00470 [ulaA] + CP31_00465 [ulaC] is linked to L-Ascorbate 6-phosphate (relation type not given)
  D-Glucose is linked to CP31_00950 [crr] (relation type not given)
  CP31_06620 [fruK] is linked to beta-D-Fructose 1,6-bisphosphate (relation type not given)
  N-Acetyl-D-glucosamine is linked to CP31_00945 [nagE] (relation type not given)
  Maltose/D-Glucose is linked to CP31_00950 [crr] (relation type not given)
  Arbutin/Salicin is linked to CP31_05090 [bglF] (relation type not given)
  Arbutin/Salicin/Cellobiose is linked to CP31_00950 [crr] (relation type not given)
  alpha,alpha-Trehalose is linked to CP31_00950 [crr] (relation type not given)
  N-Acetylmuramate is linked to CP31_00950 [crr] (relation type not given)
  D-Mannose -> CP31_07060 [manP] (phosphorylation)
  Ascorbate is linked to the complex of CP31_00470 [ulaA] + CP31_00465 [ulaC] (relation type not given)

Genes:
  ptsP (CP31_06610): phosphoenolpyruvate--protein phosphotransferase [K08483; EC 2.7.3.9]
  CP31_06635: HPr family phosphocarrier protein [K02784]
  CP31_00950: PTS glucose transporter subunit IIA [K02777; EC 2.7.1.-]
  CP31_00945: PTS N-acetylglucosamine transporter subunit IIABC [K02804; EC 2.7.1.193]
  CP31_05090: PTS beta-glucoside transporter subunit EIIBCA [K02757; EC 2.7.1.-]
  CP31_07060: PTS mannose transporter subunit IIABC [K25814; EC 2.7.1.191]
  CP31_00465: PTS sugar transporter [K02821; EC 2.7.1.194]
  CP31_00470: PTS ascorbate transporter subunit IIC [K03475]
  CP31_06620: hexose kinase [K00882; EC 2.7.1.56]

Compounds on the reference map, across all species:
Pyruvate; D-Glucose; Ascorbate; Phosphoenolpyruvate; Sucrose; D-Glucose 6-phosphate; D-Fructose; D-Galactose; N-Acetyl-D-glucosamine; D-Mannose; Cellobiose; Maltose; Lactose; D-Mannose 6-phosphate; D-Glucosamine; D-Glucosamine 6-phosphate; N-Acetyl-D-glucosamine 6-phosphate; Mannitol; D-Mannitol 1-phosphate; alpha,alpha'-Trehalose 6-phosphate; Nitrogen; D-Sorbitol; alpha,alpha-Trehalose; D-Fructose 1-phosphate; Sorbitol 6-phosphate; D-Galactose 6-phosphate; N-Acetyl-D-galactosamine; Salicin; Sorbose; Chitobiose; Galactitol; D-Glucoside; D-Galactosamine; N-Acetylmuramate; Sorbose 1-phosphate; Maltose 6'-phosphate; 2-Amino-2-deoxy-D-gluconate; 6-Phospho-beta-D-glucosyl-(1,4)-D-glucose; Lactose 6'-phosphate; Arbutin; Arbutin 6-phosphate; Salicin 6-phosphate; Galactitol 1-phosphate; N-Acetyl-D-galactosamine 6-phosphate; D-Galactosamine 6-phosphate; 2-O-(alpha-D-Mannosyl)-D-glycerate; L-Ascorbate 6-phosphate; Fructoselysine; Fructoselysine 6-phosphate; Sucrose 6-phosphate; N-Acetylmuramic acid 6-phosphate; 2-O-(6-Phospho-alpha-mannosyl)-D-glycerate; D-Glucosaminate-6-phosphate; Glucoselysine; Glucoselysine-6-phosphate; N,N'-Diacetylchitobiose 6'-phosphate

The pathway described above: Phosphotransferase system (PTS) - Corynebacterium pseudotuberculosis 31
KEGG pathway cop02060
Class: Environmental Information Processing > Membrane transport

The phosphoenolpyruvate (PEP)-dependent phosphotransferase system (PTS) is a major mechanism used by bacteria for uptake of carbohydrates, particularly hexoses, hexitols, and disaccharides, where the source of energy is from PEP. The PTS consists of two general components, enzyme I (EI) and histidine phosphocarrier protein (HPr), and of membrane-bound sugar specific permeases (enzymes II). Each enzyme II (EII) complex consists of one or two hydrophobic integral membrane domains (domains C and D) and two hydrophilic domains (domains A and B). EII complexes may exist as distinct proteins or as a single multidomain protein. The PTS catalyzes the uptake of carbohydrates and their conversion into their respective phosphoesters during transport. There are four successive phosphoryl transfers in the PTS. Initial autophosphorylation of EI, using PEP as a substrate, is followed by transfer of the phosphoryl group from EI to HPr. EIIA catalyzes the self-phosphoryl transfer from HPr after which the phosphoryl group is transferred to histidine or cysteine residues of EIIB. The sugar is transported through the membrane-bound EIIC and is phosphorylated by the appropriate sugar-specific EIIB.
